One subsystem of Lreu_LTH2584 (Lactobacillus_reuteri_MM41A_GEM), a genome-scale metabolic model of Limosilactobacillus reuteri: 21 reactions and 37 genes.
The model file names no subsystems; reactions are grouped by the subsystem or pathway that their identifiers have in BiGG, VMH, KEGG or MetaCyc, so a group may be only a fragment of its pathway.

1. Phosphoribosylaminoimidazole carboxylase (mutase rxn), EC 5.4.99.18
   5-amino-1-(5-phospho-D-ribosyl)imidazole-4-carboxylate <-> 5-phosphoribosyl-5-carboxyaminoimidazole  (cytosol)
   Genes: LR3_RS00835

2. Aspartate carbamoyltransferase, EC 2.1.3.2
   L-Aspartate + Carbamoyl phosphate -> N-Carbamoyl-L-aspartate + H+ + Phosphate  (cytosol)
   Genes: (b4244_missing and LR3_RS00780) or LR3_RS00780

3. Dihydroorotase, EC 3.5.2.3
   (S)-Dihydroorotate + H2O <-> N-Carbamoyl-L-aspartate + H+  (cytosol)
   Genes: LR3_RS00785

4. CTP synthase (glutamine), EC 6.3.4.2
   ATP + L-Glutamine + H2O + UTP -> ADP + CTP + L-Glutamate + 2 H+ + Phosphate  (cytosol)
   Genes: LR3_RS01870 or LR3_RS04780

5. Dihydoorotic acid dehydrogenase  irreversible, EC 1.3.99.11
   (S)-Dihydroorotate + O2 <-> Hydrogen peroxide + Orotate  (cytosol)
   Genes: (LLMG_RS05610_missing and LR3_RS00790) or LLMG_RS04850_missing

6. Orotate phosphoribosyltransferase, EC 2.4.2.10
   Orotidine 5'-phosphate + Diphosphate <-> Orotate + 5-Phospho-alpha-D-ribose 1-diphosphate  (cytosol)
   Genes: LR3_RS00800

7. Glutamine phosphoribosyldiphosphate amidotransferase, EC 2.4.2.14
   L-Glutamine + H2O + 5-Phospho-alpha-D-ribose 1-diphosphate -> L-Glutamate + Diphosphate + 5-Phospho-beta-D-ribosylamine  (cytosol)
   Genes: LR3_RS00870

8. Phosphoribosylglycinamide formyltransferase, EC 2.1.2.2
   10-Formyltetrahydrofolate + N1-(5-Phospho-D-ribosyl)glycinamide <-> N2-Formyl-N1-(5-phospho-D-ribosyl)glycinamide + H+ + 5,6,7,8-Tetrahydrofolate  (cytosol)
   Genes: LR3_RS00880

9. phosphoribosylformylglycinamidine synthase, EC 6.3.5.3
   ATP + N2-Formyl-N1-(5-phospho-D-ribosyl)glycinamide + L-Glutamine + H2O -> ADP + 2-(Formamido)-N1-(5-phospho-D-ribosyl)acetamidine + L-Glutamate + 2 H+ + Phosphate  (cytosol)
   Genes: LR3_RS00865 and LR3_RS00860 and lp_2726_missing

10. Phosphoribosylaminoimidazole synthetase, EC 6.3.3.1
   ATP + 2-(Formamido)-N1-(5-phospho-D-ribosyl)acetamidine -> ADP + 5-amino-1-(5-phospho-D-ribosyl)imidazole + H+ + Phosphate  (cytosol)
   Genes: LR3_RS00875

11. Orotidine-5'-phosphate decarboxylase, EC 4.1.1.23
   H+ + Orotidine 5'-phosphate -> CO2 + UMP  (cytosol)
   Genes: LR3_RS00795

12. Phosphoribosylaminoimidazolesuccinocarboxamide synthase, EC 6.3.2.6
   5-amino-1-(5-phospho-D-ribosyl)imidazole-4-carboxylate + L-Aspartate + ATP <-> (S)-2-[5-Amino-1-(5-phospho-D-ribosyl)imidazole-4-carboxamido]succinate + ADP + H+ + Phosphate  (cytosol)
   Genes: LR3_RS00850

13. Adenylosuccinate lyase, EC 4.3.2.2
   (S)-2-[5-Amino-1-(5-phospho-D-ribosyl)imidazole-4-carboxamido]succinate -> 5-Amino-1-(5-Phospho-D-ribosyl)imidazole-4-carboxamide + Fumarate  (cytosol)
   Genes: LR3_RS00845

14. YUMP synthetase
   Alpha-D-Ribose 5-phosphate + Uracil <-> H2O + Pseudouridine 5 phosphate  (cytosol)
   Genes: ((LR3_RS04575 or LR3_RS01595 or llmg_2518_missing or LR3_RS00405 or LR3_RS08120 or LLMG_RS12010_missing or LR3_RS09860) or (LR3_RS08120 or lp_2653_missing or LR3_RS04575 or LR3_RS09860 or LR3_RS03070 or lp_1319_missing or LR3_RS01595 or LR3_RS00405)) or (LR3_RS04575 or LR3_RS03070 or LR3_RS01595 or LR3_RS08120 or LAR_RS09660_missing)

15. Adenylsuccinate lyase, EC 4.3.2.2
   N6-(1,2-Dicarboxyethyl)-AMP -> AMP + Fumarate  (cytosol)
   Genes: LR3_RS00845

16. Adenylosuccinate synthase, EC 6.3.4.4
   L-Aspartate + GTP + IMP -> N6-(1,2-Dicarboxyethyl)-AMP + GDP + 2 H+ + Phosphate  (cytosol)
   Genes: LR3_RS05195

17. guanylate kinase GMPdATP, EC 2.7.4.8
   DATP + GMP <-> DADP + GDP  (cytosol)
   Genes: lp_1612_missing or LR3_RS05790

18. GMP reductase, EC 1.7.1.7
   GMP + 2 H+ + NADPH -> IMP + NADP+ + Ammonium  (cytosol)
   Genes: LR3_RS05190

19. IMP dehydrogenase, EC 1.1.1.205
   H2O + IMP + NAD+ -> H+ + NADH + Xanthosine 5'-phosphate  (cytosol)
   Genes: LR3_RS00750

20. GMP synthase, EC 6.3.5.2
   ATP + Ammonium + Xanthosine 5'-phosphate -> AMP + GMP + 2 H+ + Diphosphate  (cytosol)
   Genes: LR3_RS05890

21. GMP synthase, EC 6.3.5.2
   ATP + L-Glutamine + H2O + Xanthosine 5'-phosphate -> AMP + L-Glutamate + GMP + 2 H+ + Diphosphate  (cytosol)
   Genes: LR3_RS05890 or LR3_RS10120

Subsystem: Purine and Pyrimidine Biosynthesis